De Novo Triacylglycerol Biosynthesis TG(18:3(6Z,9Z,12Z)/22:5(4Z,7Z,10Z,13Z,16Z)/18:3(6Z,9Z,12Z)) (SMP0137814)

Organism: Mus musculus
Category: Metabolite Pathway / Metabolic

Description:
A triglyceride (TG, triacylglycerol, TAG, or triacylglyceride) is an ester derived from glycerol and three fatty acids. Triglycerides are the main constituents of body fat in humans and other animals, as well as vegetable fat. They are also present in the blood to enable the bidirectional transference of adipose fat and blood glucose from the liver, and are a major component of human skin oils. (Wikipedia) De novo biosynthesis of triglycerides is also known as the phosphatidic acid pathway, and it is mainly associated with the liver and adipose tissue. All membrane-localized enzymes are coloured dark green in the image. First, dihydroxyacetone phosphate (or glycerone phosphate) from glycolysis is used by the cytosolic enzyme glycerol-3-phosphate dehydrogenase [NAD(+)] to synthesize sn-glycerol 3-phosphate. Second, the mitochondrial outer membrane enzyme glycerol-3-phosphate acyltransferase esterifies an acyl-group to the sn-1 position of sn-glycerol 3-phosphate to form 1-acyl-sn-glycerol 3-phosphate (lysophosphatidic acid or LPA). The next three steps are localized to the endoplasmic reticulum membrane. The enzyme 1-acyl-sn-glycerol-3-phosphate acyltransferase converts LPA into phosphatidic acid (1,2-diacyl-sn-glycerol 3-phosphate) by esterifying an acyl-group to the sn-2 position of the glycerol backbone. Next, magnesium-dependent phosphatidate phosphatase catalyzes the conversion of phosphatidic acid into diacylglycerol. Last, the enzyme diacylglycerol O-acyltransferase synthesizes triacylglycerol from diacylglycerol and a fatty acyl-CoA.

Reactions among these elements:
1. Dihydroxyacetone phosphate + NADH => Glycerol 3-phosphate + NAD; catalyst: Glycerol-3-phosphate dehydrogenase [NAD(+)], cytoplasmic (Gpd1)
2. γ-Linolenoyl-CoA + Glycerol 3-phosphate => Coenzyme A + LysoPA(18:3(6Z,9Z,12Z)/0:0); catalyst: Glycerol-3-phosphate acyltransferase (Gpam)
3. LysoPA(18:3(6Z,9Z,12Z)/0:0) + Osbondoyl-CoA => Coenzyme A + PA(18:3(6Z,9Z,12Z)/22:5(4Z,7Z,10Z,13Z,16Z)); catalyst: 1-Acyl-sn-glycerol-3-phosphate acyltransferase (Agpat2)
4. PA(18:3(6Z,9Z,12Z)/22:5(4Z,7Z,10Z,13Z,16Z)) + Water => DG(18:3(6Z,9Z,12Z)/22:5(4Z,7Z,10Z,13Z,16Z)/0:0) + Phosphate; catalyst: Phosphatidate phosphatase (Lpin1)
5. DG(18:3(6Z,9Z,12Z)/22:5(4Z,7Z,10Z,13Z,16Z)/0:0) + γ-Linolenoyl-CoA => TG(18:3(6Z,9Z,12Z)/22:5(4Z,7Z,10Z,13Z,16Z)/18:3(6Z,9Z,12Z)) + Coenzyme A; catalyst: Diacylglycerol O-acyltransferase

Proteins:
Glycerol-3-phosphate dehydrogenase [NAD(+)], cytoplasmic (Gpd1, P13707); Glycerol-3-phosphate dehydrogenase [NAD(+)], cytoplasmic (Gpd1, Q5DTS5); Glycerol-3-phosphate acyltransferase; 1-acyl-sn-glycerol-3-phosphate acyltransferase

Genes in the diagram:
Gpam, Agpat1, Lpin1, Dgat1

Metabolites:
Coenzyme A; DG(18:3(6Z,9Z,12Z)/22:5(4Z,7Z,10Z,13Z,16Z)/0:0); Dihydroxyacetone phosphate; Glycerol 3-phosphate; Hydrogen Ion; LysoPA(18:3(6Z,9Z,12Z)/0:0); NAD; NADH; Osbondoyl-CoA; PA(18:3(6Z,9Z,12Z)/22:5(4Z,7Z,10Z,13Z,16Z)); Phosphate; TG(18:3(6Z,9Z,12Z)/22:5(4Z,7Z,10Z,13Z,16Z)/18:3(6Z,9Z,12Z)); Water; γ-Linolenoyl-CoA

References:
PMID 3027100, PMID 3755721, PMID 3015943, PMID 1721057, PMID 16682971, PMID 16141072, PMID 9299423, PMID 14656967, PMID 15367102, PMID 11792863, PMID 11138012, PMID 9789033